S. cerevisiae genome-scale model (bheavner/yeast_models), a genome-scale metabolic model of Saccharomyces cerevisiae: subsystems with one or two reactions

Arabinose metabolism
1. D-arabinose dehydrogenase [NAD(P)+] heavy chain (ARA1_1), EC 1.1.1.117
   D-arabinose + NAD(+) → D-arabinono-1,4-lactone + NADH  (cytoplasm)
2. D-arabinose dehydrogenase [NAD(P)+] heavy chain (ARA1_2), EC 1.1.1.117
   D-arabinose + NADP(+) → D-arabinono-1,4-lactone + NADPH  (cytoplasm)

Beta-alanine metabolism
1. Aldehyde dehydrogenase, mitochondrial 1 (U68_), EC 1.2.1.3
   4-aminobutanal + NAD(+) → gamma-aminobutyrate + NADH  (mitochondrion)
2. Aldehyde dehydrogenase 5, mitochondrial (ALD5_2), EC 1.2.1.3
   (S)-lactaldehyde + NAD(+) ⇌ (S)-lactate + NADH  (mitochondrion)

Cyanoamino acid metabolism
1. Probable hydrolase NIT2 (NIT2_2), EC 3.5.-.-
   alpha-aminopropiononitrile → L-alanine + NH3  (cytoplasm)
2. Probable hydrolase NIT2 (NIT2_3), EC 3.5.-.-
   gamma-amino-gamma-cyanobutanoate → L-glutamate + NH3  (cytoplasm)

Glycerol phosphate shuttle
1. Transport of glycerone phosphate, mitochondrial (U151_)
   glycerone phosphate [mitochondrion] → glycerone phosphate [cytoplasm]
2. Transport of sn-glycerol 3-phosphate, mitochondrial (U152_)
   sn-glycerol 3-phosphate [cytoplasm] → sn-glycerol 3-phosphate [mitochondrion]